Fatty acid degradation in Dickeya dadantii (strain Ech586)
Subsystem of Path2Models BMID000000141667, a genome-scale metabolic model of Dickeya dadantii (strain Ech586). It holds 33 reactions and 20 genes.
The model assigns no subsystems; reactions are grouped by the KEGG pathway of their KEGG reaction, so a group may be only a fragment of its pathway. Arrows are two-way because the pipeline did not curate directions.

reaction | equation | compartment | EC | gene rule | PMID
Palmitoyl-CoA:oxygen 2-oxidoreductase | H(+) + palmitoyl-CoA + FAD ⇌ H(+) + FADH2 + (E)-hexadec-2-enoyl-CoA | intracellular | 1.3.3.6, 1.3.8.7, 1.3.8.8, 1.3.8.9, 1.3.99.-, 1.3.99.13, 1.3.99.3 | Dd586_3253 | -
(S)-3-Hydroxyhexadecanoyl-CoA hydro-lyase | H2O + (E)-hexadec-2-enoyl-CoA ⇌ (S)-3-hydroxypalmitoyl-CoA | intracellular | 4.2.1.17, 4.2.1.74 | Dd586_0200 or Dd586_2799 | -
(S)-3-Hydroxyhexadecanoyl-CoA:NAD+ oxidoreductase | H(+) + NADH(2-) + 3-oxopalmitoyl-CoA(4-) ⇌ NAD(+) + (S)-3-hydroxypalmitoyl-CoA | intracellular | 1.1.1.211, 1.1.1.35 | Dd586_0200 or Dd586_2799 | -
(S)-3-Hydroxybutanoyl-CoA:NAD+ oxidoreductase | H(+) + NADH(2-) + acetoacetyl-CoA(4-) ⇌ (S)-3-hydroxybutanoyl-CoA(4-) + NAD(+) | intracellular | 1.1.1.157, 1.1.1.211, 1.1.1.35 | Dd586_0200 or Dd586_2799 | -
(S)-3-Hydroxybutanoyl-CoA hydro-lyase | H2O + crotonoyl-CoA(4-) ⇌ (S)-3-hydroxybutanoyl-CoA(4-) | intracellular | 4.2.1.-, 4.2.1.116, 4.2.1.17, 4.2.1.55 | Dd586_0200 or Dd586_2799 or MetaCyc_GHDW_838_MONOMER or MetaCyc_GHDW_1459_MONOMER | -
(S)-3-Hydroxybutanoyl-CoA 3-epimerase | (R)-3-hydroxybutanoyl-CoA(4-) ⇌ (S)-3-hydroxybutanoyl-CoA(4-) | intracellular | 5.1.2.3 | Dd586_0200 or Dd586_2799 | -
(S)-hydroxyhexanoyl-CoA:NAD+ oxidoreductase | H(+) + NADH(2-) + 3-oxohexanoyl-CoA ⇌ (S)-3-hydroxyhexanoyl-CoA + NAD(+) | intracellular | 1.1.1.211, 1.1.1.35 | Dd586_0200 or Dd586_2799 | -
(S)-Hydroxyhexanoyl-CoA hydro-lyase | H2O + trans-hex-2-enoyl-CoA ⇌ (S)-3-hydroxyhexanoyl-CoA | intracellular | 4.2.1.-, 4.2.1.17, 4.2.1.74 | Dd586_0200 or Dd586_2799 | -
(S)-hydroxyoctanoyl-CoA:NAD+ oxidoreductase | H(+) + NADH(2-) + 3-oxooctanoyl-CoA ⇌ (S)-3-hydroxyoctanoyl-CoA + NAD(+) | intracellular | 1.1.1.211, 1.1.1.35 | Dd586_0200 or Dd586_2799 | -
(S)-Hydroxyoctanoyl-CoA hydro-lyase | H2O + trans-oct-2-enoyl-CoA ⇌ (S)-3-hydroxyoctanoyl-CoA | intracellular | 4.2.1.17, 4.2.1.74 | Dd586_0200 or Dd586_2799 | -
(S)-hydroxydecanoyl-CoA:NAD+ oxidoreductase | H(+) + NADH(2-) + 3-oxodecanoyl-CoA ⇌ (S)-3-hydroxydecanoyl-CoA + NAD(+) | intracellular | 1.1.1.211, 1.1.1.35 | Dd586_0200 or Dd586_2799 | -
(S)-Hydroxydecanoyl-CoA hydro-lyase | H2O + trans-dec-2-enoyl-CoA ⇌ (S)-3-hydroxydecanoyl-CoA | intracellular | 4.2.1.17, 4.2.1.74 | Dd586_0200 or Dd586_2799 or MetaCyc_GHDW_838_MONOMER or MetaCyc_GHDW_1459_MONOMER | -
(S)-3-hydroxydodecanoyl-CoA:NAD+ oxidoreductase | H(+) + NADH(2-) + 3-oxolauroyl-CoA ⇌ (S)-3-hydroxylauroyl-CoA + NAD(+) | intracellular | 1.1.1.211, 1.1.1.35 | Dd586_0200 or Dd586_2799 | -
(S)-3-Hydroxydodecanoyl-CoA hydro-lyase | H2O + trans-dodec-2-enoyl-CoA(4-) ⇌ (S)-3-hydroxylauroyl-CoA | intracellular | 4.2.1.17, 4.2.1.74 | Dd586_0200 or Dd586_2799 | -
primary_alcohol:NAD+ oxidoreductase | H(+) + NADH(2-) + aldehyde ⇌ NAD(+) + a primary alcohol | intracellular | 1.1.1.1, 1.1.1.71 | Dd586_1822 or Dd586_2144 or Dd586_2347 or MetaCyc_GHDW_1025_MONOMER or MetaCyc_GHDW_3695_MONOMER | -
(S)-3-Hydroxytetradecanoyl-CoA:NAD+ oxidoreductase | H(+) + NADH(2-) + 3-oxotetradecanoyl-CoA ⇌ (S)-3-hydroxytetradecanoyl-CoA + NAD(+) | intracellular | 1.1.1.211, 1.1.1.35 | Dd586_0200 or Dd586_2799 | -
(S)-3-Hydroxytetradecanoyl-CoA hydro-lyase | H2O + trans-tetradec-2-enoyl-CoA ⇌ (S)-3-hydroxytetradecanoyl-CoA | intracellular | 4.2.1.17, 4.2.1.74 | Dd586_0200 or Dd586_2799 | -
Aldehyde:NAD+ oxidoreductase | H2O + aldehyde + NAD(+) ⇌ 2 H(+) + NADH(2-) + fatty acid anion | intracellular | 1.2.1.3, 1.2.1.5 | MetaCyc_GHDW_2840_MONOMER or MetaCyc_GHDW_3273_MONOMER or MetaCyc_GHDW_67_MONOMER or MetaCyc_GHDW_2901_MONOMER | -
Decanoyl-CoA:(acceptor) 2,3-oxidoreductase | H(+) + FADH2 + trans-dec-2-enoyl-CoA ⇌ H(+) + decanoyl-CoA + FAD | intracellular | 1.3.3.6, 1.3.8.7, 1.3.8.8, 1.3.99.-, 1.3.99.13, 1.3.99.3 | Dd586_3253 | -
Decanoyl-CoA:acetyl-CoA C-acyltransferase | CoA + 3-oxolauroyl-CoA ⇌ acetyl-CoA(4-) + decanoyl-CoA | intracellular | 2.3.1.155, 2.3.1.16, 2.3.1.9 | Dd586_0199 or Dd586_2800 | -
butanoyl-CoA:acetyl-CoA C-butanoyltransferase | CoA + 3-oxohexanoyl-CoA ⇌ acetyl-CoA(4-) + butanoyl-CoA | intracellular | 2.3.1.155, 2.3.1.16, 2.3.1.9 | Dd586_0199 or Dd586_2800 | -
Hexanoyl-CoA:acetyl-CoA C-acyltransferase | CoA + 3-oxooctanoyl-CoA ⇌ acetyl-CoA(4-) + hexanoyl-CoA | intracellular | 2.3.1.155, 2.3.1.16, 2.3.1.9 | Dd586_0199 or Dd586_2800 | -
Octanoyl-CoA:acetyl-CoA C-acyltransferase | CoA + 3-oxodecanoyl-CoA ⇌ acetyl-CoA(4-) + octanoyl-CoA(4-) | intracellular | 2.3.1.155, 2.3.1.16, 2.3.1.9 | Dd586_0199 or Dd586_2800 | -
Lauroyl-CoA:acetyl-CoA C-acyltransferase | CoA + 3-oxotetradecanoyl-CoA ⇌ acetyl-CoA(4-) + lauroyl-CoA(4-) | intracellular | 2.3.1.155, 2.3.1.16, 2.3.1.9 | Dd586_0199 or Dd586_2800 | -
myristoyl-CoA:acetylCoA C-myristoyltransferase | CoA + 3-oxopalmitoyl-CoA(4-) ⇌ acetyl-CoA(4-) + myristoyl-CoA(4-) | intracellular | 2.3.1.155, 2.3.1.16, 2.3.1.9 | Dd586_0199 or Dd586_2800 | -
Tetradecanoyl-CoA:(acceptor) 2,3-oxidoreductase | H(+) + myristoyl-CoA(4-) + FAD ⇌ H(+) + FADH2 + trans-tetradec-2-enoyl-CoA | intracellular | 1.3.3.6, 1.3.8.7, 1.3.8.8, 1.3.8.9, 1.3.99.-, 1.3.99.13, 1.3.99.3 | Dd586_3253 | -
Lauroyl-CoA:(acceptor) 2,3-oxidoreductase | H(+) + lauroyl-CoA(4-) + FAD ⇌ H(+) + FADH2 + trans-dodec-2-enoyl-CoA(4-) | intracellular | 1.3.3.6, 1.3.8.7, 1.3.8.8, 1.3.99.-, 1.3.99.13, 1.3.99.3 | Dd586_3253 | -
Octanoyl-CoA:oxygen 2-oxidoreductase | H(+) + octanoyl-CoA(4-) + FAD ⇌ H(+) + FADH2 + trans-oct-2-enoyl-CoA | intracellular | 1.3.3.6, 1.3.8.7, 1.3.8.8, 1.3.99.-, 1.3.99.13, 1.3.99.3 | Dd586_3253 | -
Hexanoyl-CoA:(acceptor) 2,3-oxidoreductase | H(+) + FADH2 + trans-hex-2-enoyl-CoA ⇌ H(+) + hexanoyl-CoA + FAD | intracellular | 1.3.3.6, 1.3.8.1, 1.3.8.7, 1.3.8.8, 1.3.99.-, 1.3.99.13, 1.3.99.2, 1.3.99.3 | Dd586_3253 | -
Butanoyl-CoA:oxygen 2-oxidoreductase | H(+) + crotonoyl-CoA(4-) + FADH2 ⇌ H(+) + butanoyl-CoA + FAD | intracellular | 1.3.3.6, 1.3.8.1, 1.3.8.7, 1.3.99.-, 1.3.99.2, 1.3.99.3 | Dd586_3253 | -
Long-chain-fatty-acid:[acyl-carrier-protein] ligase (AMP-forming) | ATP + oleate + holo-[acyl-carrier protein] ⇌ diphosphate(3-) + AMP + acyl-[acyl-carrier protein] | intracellular | 6.2.1.20 | Dd586_3401 | -
Palmitate:CoA ligase (AMP-forming) | diphosphate(3-) + AMP + palmitoyl-CoA ⇌ palmitate + CoA + ATP | intracellular | 6.2.1.12, 6.2.1.3 | Dd586_1984 or Dd586_3546 or MetaCyc_GHDW_4207_MONOMER | -
cis,cis-3,6-Dodecadienoyl-CoA delta3-cis-delta2-trans-isomerase | trans,cis-Lauro-2,6-dienoyl-CoA ⇌ cis,cis-3,6-Dodecadienoyl-CoA | intracellular | 5.3.3.8 | Dd586_0200 or Dd586_2799 | -

Genes: Dd586_3253, Dd586_0200, Dd586_2799, MetaCyc_GHDW_838_MONOMER, MetaCyc_GHDW_1459_MONOMER, Dd586_3401, Dd586_0199, Dd586_2800, Dd586_1822, Dd586_2144, Dd586_2347, MetaCyc_GHDW_1025_MONOMER, MetaCyc_GHDW_3695_MONOMER, Dd586_1984, Dd586_3546, MetaCyc_GHDW_4207_MONOMER, MetaCyc_GHDW_2840_MONOMER, MetaCyc_GHDW_3273_MONOMER, MetaCyc_GHDW_67_MONOMER, MetaCyc_GHDW_2901_MONOMER